Lactobacillus hokkaidonensis strain DSM 26202 (Tjmoutinho/Lactobacillus): Folate biosynthesis
Organism: Paucilactobacillus hokkaidonensis
10 reactions and 7 genes.
The model file names no subsystems; reactions are grouped by the subsystem or pathway that their identifiers have in BiGG, VMH, KEGG or MetaCyc, so a group may be only a fragment of its pathway.

- Dihydroneopterin <-> Glycolaldehyde + 6-hydroxymethyl dihydropterin in the cytosol. 2-amino-4-hydroxy-6-(D-erythro-1,2,3-trihydroxypropyl)-7,8-dihydropteridine glycolaldehyde-lyase (EC 4.1.2.25), encoded by 1193095_._8_._peg_._2037.
- ATP + 6-hydroxymethyl dihydropterin <-> AMP + H+ + 2-Amino-4-hydroxy-6-hydroxymethyl-7-8-dihydropteridinediphosphate in the cytosol. ATP:2-amino-4-hydroxy-6-hydroxymethyl-7,8-dihydropteridine 6'-pyrophosphotransferase (EC 2.7.6.3), encoded by 1193095_._8_._peg_._2036.
- ABEE + 2-Amino-4-hydroxy-6-hydroxymethyl-7-8-dihydropteridinediphosphate -> PPi + H+ + Dihydropteroate in the cytosol. 2-amino-4-hydroxy-6-hydroxymethyl-7,8-dihydropteridine-diphosphate:4-aminobenzoate 2-amino-4-hydroxydihydropteridine-6-methenyltransferase (EC 2.5.1.15), encoded by 1193095_._8_._peg_._2032 or 1193095_._8_._peg_._887.
- ABEE + 6-hydroxymethyl dihydropterin <-> H2O + Dihydropteroate in the cytosol. 2-amino-4-hydroxy-6-hydroxymethyl-7,8-dihydropteridine:4-aminobenzoate 2-amino-4-hydroxydihydropteridine-6-methenyltransferase (EC 2.5.1.15), encoded by 1193095_._8_._peg_._2032 or 1193095_._8_._peg_._887.
- ATP + L-Glutamate + Dihydropteroate -> ADP + Phosphate + H+ + Dihydrofolate in the cytosol. 7,8-dihydropteroate:L-glutamate ligase (ADP-forming) (EC 6.3.2.12, 6.3.2.17), encoded by (1193095_._8_._peg_._1678 or 1193095_._8_._peg_._2034) and (1193095_._8_._peg_._1678 or 1193095_._8_._peg_._2034).
- H2O + GTP -> Formamidopyrimidine nucleoside triphosphate in the cytosol. GTP 8,9-hydrolase (EC 3.5.4.16), encoded by 1193095_._8_._peg_._2035.
- H2O + Formamidopyrimidine nucleoside triphosphate <-> Formate + H+ + 2,5-Diaminopyrimidine nucleoside triphosphate in the cytosol. formamidopyrimidine nucleoside triphosphate amidohydrolase (EC 3.5.4.16), encoded by 1193095_._8_._peg_._2035.
- 2,5-Diaminopyrimidine nucleoside triphosphate <-> 2,5-Diamino-6-(5'-triphosphoryl-3',4'-trihydroxy-2'-oxopentyl)- amino-4-oxopyrimidine in the cytosol. 2,5-Diaminopyrimidine nucleoside triphosphate mutase (EC 3.5.4.16), encoded by 1193095_._8_._peg_._2035.
- 2,5-Diamino-6-(5'-triphosphoryl-3',4'-trihydroxy-2'-oxopentyl)- amino-4-oxopyrimidine -> H2O + 7,8-Dihydroneopterin 3'-triphosphate in the cytosol. 2-Amino-4-hydroxy-6-(erythro-1,2,3-trihydroxypropyl) dihydropteridine triphosphate hydrolase (EC 3.5.4.16), encoded by 1193095_._8_._peg_._2035.
- ATP + L-Glutamate + Tetrahydrofolate -> ADP + Phosphate + H+ + THF-L-glutamate in the cytosol. Tetrahydrofolate:L-glutamate gamma-ligase (ADP-forming) (EC 6.3.2.17), encoded by (1193095_._8_._peg_._1678 or 1193095_._8_._peg_._2034) and (1193095_._8_._peg_._1678 or 1193095_._8_._peg_._2034).

Genes: 1193095_._8_._peg_._2032, 1193095_._8_._peg_._887, 1193095_._8_._peg_._2037, 1193095_._8_._peg_._2035, 1193095_._8_._peg_._2036, 1193095_._8_._peg_._1678, 1193095_._8_._peg_._2034